Fatty acid synthesis in Streptococcus agalactiae GB00888
Subsystem of AGORA2 Streptococcus agalactiae GB00888, a genome-scale metabolic model of Streptococcus agalactiae GB00888, version 2.01. It holds 120 reactions and 7 genes.

- 10-methyl-undecanoyl-ACP + H+ + Malonyl-[acyl-carrier protein] -> 12-methyl-3-oxo-tridecanoyl-ACP + acyl carrier protein + CO2 in the cytosol. 10-methyl-undecanoyl-ACPmalonyl-[acyl-carrier-protein] C-acyltransferase (decarboxylating) (EC 2.3.1.41), encoded by SAG0346_RS117975 and SAG0346_RS117950.
- 12-methyl-3-oxo-tridecanoyl-ACP + H+ + NADPH <-> 12-methyl-3-hydroxy-tridecanoyl-ACP + NADP+ in the cytosol. 12-methyl-3-oxo-tridecanoyl-ACPNADP+ oxidoreductase (EC 1.1.1.100), encoded by SAG0346_RS117955.
- 12-methyl-tridecanoyl-ACP + H+ + Malonyl-[acyl-carrier protein] -> 14-methyl-3-oxo-pentadecanoyl-ACP + acyl carrier protein + CO2 in the cytosol. 12-methyl-tridecanoyl-ACPmalonyl-[acyl-carrier-protein] C-acyltransferase (decarboxylating) (EC 2.3.1.41), encoded by SAG0346_RS117950 and SAG0346_RS117975.
- 14-methyl-3-oxo-pentadecanoyl-ACP + H+ + NADPH <-> 14-methyl-3-hydroxy-pentadecanoyl-ACP + NADP+ in the cytosol. 14-methyl-3-oxo-pentadecanoyl-ACPNADP+ oxidoreductase (EC 1.1.1.100), encoded by SAG0346_RS117955.
- 2-methylpropionyl-ACP,isobutyryl-ACP + H+ + Malonyl-[acyl-carrier protein] -> 4-methyl-3-oxo-pentanoyl-ACP + acyl carrier protein + CO2 in the cytosol. 2-methylpropionyl-ACPmalonyl-[acyl-carrier-protein] C-acyltransferase (decarboxylating) (EC 2.3.1.41), encoded by SAG0346_RS117975 and SAG0346_RS117950.
- 4-methyl-3-oxo-pentanoyl-ACP + H+ + NADPH <-> 4-methyl-3-hydroxy-pentanoyl-ACP + NADP+ in the cytosol. 4-methyl-3-oxo-pentanoyl-ACPNADP+ oxidoreductase (EC 1.1.1.100), encoded by SAG0346_RS117955.
- 3-methylbutanoyl-ACP,isovaleryl-ACP + H+ + Malonyl-[acyl-carrier protein] -> 5-methyl-3-oxo-hexanoyl-ACP + acyl carrier protein + CO2 in the cytosol. 3-methylbutanoyl-ACPmalonyl-[acyl-carrier-protein] C-acyltransferase (decarboxylating) (EC 2.3.1.41), encoded by SAG0346_RS117975 and SAG0346_RS117950.
- 5-methyl-3-oxo-hexanoyl-ACP + H+ + NADPH <-> 5-methyl-3-hydroxy-hexanoyl-ACP + NADP+ in the cytosol. 5-methyl-3-oxo-hexanoyl-ACPNADP+ oxidoreductase (EC 1.1.1.100), encoded by SAG0346_RS117955.
- 5-methyl-3-hydroxy-hexanoyl-ACP -> 5-methyl-trans-hex-2-enoyl-ACP + H2O in the cytosol. 5-methyl-3-hydroxy-hexanoyl-ACP hydro-lyase (EC 4.2.1.59), no gene assigned.
- 5-methyl-trans-hex-2-enoyl-ACP + H+ + NADPH -> 5-methyl-hexanoyl-ACP + NADP+ in the cytosol. 5mthex2eACP[c][e]:nad[c]P+ oxidoreductase (A-specific) (EC 1.3.1.10), no gene assigned.
- 5-methyl-hexanoyl-ACP + H+ + Malonyl-[acyl-carrier protein] -> 7-methyl-3-oxo-octanoyl-ACP + acyl carrier protein + CO2 in the cytosol. 5-methyl-hexanoyl-ACPmalonyl-[acyl-carrier-protein] C-acyltransferase (decarboxylating) (EC 2.3.1.41), encoded by SAG0346_RS117950 and SAG0346_RS117975.
- 7-methyl-3-oxo-octanoyl-ACP + H+ + NADPH <-> 7-methyl-3-hydroxy-octanoyl-ACP + NADP+ in the cytosol. 7-methyl-3-oxo-octanoyl-ACPNADP+ oxidoreductase (EC 1.1.1.100), encoded by SAG0346_RS117955.
- 7-methyl-3-hydroxy-octanoyl-ACP -> 7-methyl-trans-oct-2-enoyl-ACP + H2O in the cytosol. 7-methyl-3-hydroxy-octanoyl-ACP hydro-lyase (EC 4.2.1.59), no gene assigned.
- 7-methyl-trans-oct-2-enoyl-ACP + H+ + NADPH -> 7-methyl-octanoyl-ACP + NADP+ in the cytosol. 7mtoct2eACP[c][e]:nad[c]P+ oxidoreductase (A-specific) (EC 1.3.1.10), no gene assigned.
- 7-methyl-octanoyl-ACP + H+ + Malonyl-[acyl-carrier protein] -> 9-methyl-3-oxo-decanoyl-ACP + acyl carrier protein + CO2 in the cytosol. 7-methyl-octanoyl-ACPmalonyl-[acyl-carrier-protein] C-acyltransferase (decarboxylating) (EC 2.3.1.41), encoded by SAG0346_RS117950 and SAG0346_RS117975.
- 9-methyl-3-oxo-decanoyl-ACP + H+ + NADPH <-> 9-methyl-3-hydroxy-decanoyl-ACP + NADP+ in the cytosol. 9-methyl-3-oxo-decanoyl-ACPNADP+ oxidoreductase (EC 1.1.1.100), encoded by SAG0346_RS117955.
- 9-methyl-3-hydroxy-decanoyl-ACP -> 9-methyl-trans-dec-2-enoyl-ACP + H2O in the cytosol. 9-methyl-3-hydroxy-decanoyl-ACP hydro-lyase (EC 4.2.1.59), no gene assigned.
- 9-methyl-trans-dec-2-enoyl-ACP + H+ + NADH -> 9-methyl-decanoyl-ACP + NAD+ in the cytosol. 9-methyl-trans-dec-2-enoyl-ACPNAD+ oxidoreductase (A-specific) (EC 1.3.1.9), no gene assigned.
- 9-methyl-decanoyl-ACP + H+ + Malonyl-[acyl-carrier protein] -> 11-methyl-3-oxo-dodecanoyl-ACP + acyl carrier protein + CO2 in the cytosol. 9-methyl-decanoyl-ACPmalonyl-[acyl-carrier-protein] C-acyltransferase (decarboxylating) (EC 2.3.1.41), encoded by SAG0346_RS117950 and SAG0346_RS117975.
- 11-methyl-3-oxo-dodecanoyl-ACP + H+ + NADPH <-> 11-methyl-3-hydroxy-dodecanoyl-ACP + NADP+ in the cytosol. 11-methyl-3-oxo-dodecanoyl-ACPNADP+ oxidoreductase (EC 1.1.1.100), encoded by SAG0346_RS117955.
- 11-methyl-3-hydroxy-dodecanoyl-ACP -> 11-methyl-trans-dodec-2-enoyl-ACP + H2O in the cytosol. 11-methyl-3-hydroxy-dodecanoyl-ACP hydro-lyase (EC 4.2.1.59), no gene assigned.
- 11-methyl-trans-dodec-2-enoyl-ACP + H+ + NADH -> 11-methyl-dodecanoyl-ACP + NAD+ in the cytosol. 11-methyl-trans-dodec-2-enoyl-ACPNAD+ oxidoreductase (A-specific) (EC 1.3.1.9), no gene assigned.
- 11-methyl-dodecanoyl-ACP + H+ + Malonyl-[acyl-carrier protein] -> 13-methyl-3-oxo-tetra-decanoyl-ACP + acyl carrier protein + CO2 in the cytosol. 11-methyl-dodecanoyl-ACPmalonyl-[acyl-carrier-protein] C-acyltransferase (decarboxylating) (EC 2.3.1.41), encoded by SAG0346_RS117975 and SAG0346_RS117950.
- 13-methyl-3-oxo-tetra-decanoyl-ACP + H+ + NADPH <-> 13-methyl-3-hydroxy-tetra-decanoyl-ACP + NADP+ in the cytosol. 13-methyl-3-oxo-tetra-decanoyl-ACPNADP+ oxidoreductase (EC 1.1.1.100), encoded by SAG0346_RS117955.
- 13-methyl-3-hydroxy-tetra-decanoyl-ACP -> 13-methyl-trans-tetra-dec-2-enoyl-ACP + H2O in the cytosol. 13-methyl-3-hydroxy-tetra-decanoyl-ACP hydro-lyase (EC 4.2.1.59), no gene assigned.
- 13-methyl-trans-tetra-dec-2-enoyl-ACP + H+ + NADH -> 13-methyl-tetra-decanoyl-ACP + NAD+ in the cytosol. 13-methyl-trans-tetra-dec-2-enoyl-ACPNAD+ oxidoreductase (A-specific) (EC 1.3.1.9), no gene assigned.
- 13-methyl-tetra-decanoyl-ACP + H+ + Malonyl-[acyl-carrier protein] -> 15-methyl-3-oxo-hexa-decanoyl-ACP + acyl carrier protein + CO2 in the cytosol. 13-methyl-tetra-decanoyl-ACPmalonyl-[acyl-carrier-protein] C-acyltransferase (decarboxylating) (EC 2.3.1.41), encoded by SAG0346_RS117950 and SAG0346_RS117975.
- 15-methyl-3-oxo-hexa-decanoyl-ACP + H+ + NADPH <-> 15-methyl-3-hydroxy-hexa-decanoyl-ACP + NADP+ in the cytosol. 15-methyl-3-oxo-hexa-decanoyl-ACPNADP+ oxidoreductase (EC 1.1.1.100), encoded by SAG0346_RS117955.
- 15-methyl-3-hydroxy-hexa-decanoyl-ACP -> 15-methyl-trans-hexa-dec-2-enoyl-ACP + H2O in the cytosol. 15-methyl-3-hydroxy-hexa-decanoyl-ACP hydro-lyase (EC 4.2.1.59), no gene assigned.
- 15-methyl-trans-hexa-dec-2-enoyl-ACP + H+ + NADPH -> 15-methyl-hexa-decanoyl-ACP + NADP+ in the cytosol. 15mtpalm2eACP[c][e]:nad[c]P+ oxidoreductase (A-specific) (EC 1.3.1.10), no gene assigned.
- 2-methylbutanoyl-ACP,2-methylbutyryl-ACP + H+ + Malonyl-[acyl-carrier protein] -> 4-methyl-3-oxo-hexanoyl-ACP + acyl carrier protein + CO2 in the cytosol. 4-methyl-3-oxo-hexanoyl-ACPmalonyl-[acyl-carrier-protein] C-acyltransferase (decarboxylating) (EC 2.3.1.41), encoded by SAG0346_RS117950 and SAG0346_RS117975.
- 4-methyl-3-oxo-hexanoyl-ACP + H+ + NADPH <-> 4-methyl-3-hydroxy-hexanoyl-ACP + NADP+ in the cytosol. 4-methyl-3-oxo-hexanoyl-ACPNADP+ oxidoreductase (EC 1.1.1.100), encoded by SAG0346_RS117955.
- 4-methyl-3-hydroxy-hexanoyl-ACP -> 4-methyl-trans-hex-2-enoyl-ACP + H2O in the cytosol. 4-methyl-3-hydroxy-hexanoyl-ACP hydro-lyase (EC 4.2.1.59), no gene assigned.
- 4-methyl-trans-hex-2-enoyl-ACP + H+ + NADPH -> 4-methyl-hexanoyl-ACP + NADP+ in the cytosol. 4mthex2eACP[c][e]:nad[c]P+ oxidoreductase (A-specific) (EC 1.3.1.10), no gene assigned.
- 4-methyl-hexanoyl-ACP + H+ + Malonyl-[acyl-carrier protein] -> 6-methyl-3-oxo-octanoyl-ACP + acyl carrier protein + CO2 in the cytosol. 4-methyl-hexanoyl-ACPmalonyl-[acyl-carrier-protein] C-acyltransferase (decarboxylating) (EC 2.3.1.41), encoded by SAG0346_RS117975 and SAG0346_RS117950.
- 6-methyl-3-oxo-octanoyl-ACP + H+ + NADPH <-> 6-methyl-3-hydroxy-octanoyl-ACP + NADP+ in the cytosol. 6-methyl-3-oxo-octanoyl-ACPNADP+ oxidoreductase (EC 1.1.1.100), encoded by SAG0346_RS117955.
- 6-methyl-3-hydroxy-octanoyl-ACP -> 6-methyl-trans-oct-2-enoyl-ACP + H2O in the cytosol. 6-methyl-3-hydroxy-octanoyl-ACP hydro-lyase (EC 4.2.1.59), no gene assigned.
- 6-methyl-trans-oct-2-enoyl-ACP + H+ + NADH -> 6-methyl-octanoyl-ACP + NAD+ in the cytosol. 6-methyl-trans-oct-2-enoyl-ACPNAD+ oxidoreductase (A-specific) (EC 1.3.1.9), no gene assigned.
- 6-methyl-octanoyl-ACP + H+ + Malonyl-[acyl-carrier protein] -> 8-methyl-3-oxo-decanoyl-ACP + acyl carrier protein + CO2 in the cytosol. 6-methyl-octanoyl-ACPmalonyl-[acyl-carrier-protein] C-acyltransferase (decarboxylating) (EC 2.3.1.41), encoded by SAG0346_RS117975 and SAG0346_RS117950.
- 8-methyl-3-oxo-decanoyl-ACP + H+ + NADPH <-> 8-methyl-3-hydroxy-decanoyl-ACP + NADP+ in the cytosol. 8-methyl-3-oxo-decanoyl-ACPNADP+ oxidoreductase (EC 1.1.1.100), encoded by SAG0346_RS117955.
- 8-methyl-3-hydroxy-decanoyl-ACP -> 8-methyl-trans-dec-2-enoyl-ACP + H2O in the cytosol. 8-methyl-3-hydroxy-decanoyl-ACP hydro-lyase (EC 4.2.1.59), no gene assigned.
- 8-methyl-trans-dec-2-enoyl-ACP + H+ + NADH -> 8-methyl-decanoyl-ACP + NAD+ in the cytosol. 8-methyl-trans-dec-2-enoyl-ACPNAD+ oxidoreductase (A-specific) (EC 1.3.1.9), no gene assigned.
- 8-methyl-decanoyl-ACP + H+ + Malonyl-[acyl-carrier protein] -> 10-methyl-3-oxo-dodecanoyl-ACP + acyl carrier protein + CO2 in the cytosol. 8-methyl-decanoyl-ACPmalonyl-[acyl-carrier-protein] C-acyltransferase (decarboxylating) (EC 2.3.1.41), encoded by SAG0346_RS117950 and SAG0346_RS117975.
- 10-methyl-3-oxo-dodecanoyl-ACP + H+ + NADPH <-> 10-methyl-3-hydroxy-dodecanoyl-ACP + NADP+ in the cytosol. 10-methyl-3-oxo-dodecanoyl-ACPNADP+ oxidoreductase (EC 1.1.1.100), encoded by SAG0346_RS117955.
- 10-methyl-3-hydroxy-dodecanoyl-ACP -> 10-methyl-trans-dodec-2-enoyl-ACP + H2O in the cytosol. 10-methyl-3-hydroxy-dodecanoyl-ACP hydro-lyase (EC 4.2.1.59), no gene assigned.
- 10-methyl-trans-dodec-2-enoyl-ACP + H+ + NADPH -> 10-methyl-dodecanoyl-ACP + NADP+ in the cytosol. 10mtddec2eACP[c][e]:nad[c]P+ oxidoreductase (A-specific) (EC 1.3.1.10), no gene assigned.
- 10-methyl-dodecanoyl-ACP + H+ + Malonyl-[acyl-carrier protein] -> 12-methyl-3-oxo-tetra-decanoyl-ACP + acyl carrier protein + CO2 in the cytosol. 10-methyl-dodecanoyl-ACPmalonyl-[acyl-carrier-protein] C-acyltransferase (decarboxylating) (EC 2.3.1.41), encoded by SAG0346_RS117975 and SAG0346_RS117950.
- 12-methyl-3-oxo-tetra-decanoyl-ACP + H+ + NADPH <-> 12-methyl-3-hydroxy-tetra-decanoyl-ACP + NADP+ in the cytosol. 12-methyl-3-oxo-tetra-decanoyl-ACPNADP+ oxidoreductase (EC 1.1.1.100), encoded by SAG0346_RS117955.
- 12-methyl-3-hydroxy-tetra-decanoyl-ACP -> 12-methyl-trans-tetra-dec-2-enoyl-ACP + H2O in the cytosol. 12-methyl-3-hydroxy-tetra-decanoyl-ACP hydro-lyase (EC 4.2.1.59), no gene assigned.
- 12-methyl-trans-tetra-dec-2-enoyl-ACP + H+ + NADH -> 12-methyl-tetra-decanoyl-ACP + NAD+ in the cytosol. 12-methyl-trans-tetra-dec-2-enoyl-ACPNAD+ oxidoreductase (A-specific) (EC 1.3.1.9), no gene assigned.
- 12-methyl-tetra-decanoyl-ACP + H+ + Malonyl-[acyl-carrier protein] -> 14-methyl-3-oxo-hexa-decanoyl-ACP + acyl carrier protein + CO2 in the cytosol. 12-methyl-tetra-decanoyl-ACPmalonyl-[acyl-carrier-protein] C-acyltransferase (decarboxylating) (EC 2.3.1.41), encoded by SAG0346_RS117950 and SAG0346_RS117975.
- 14-methyl-3-oxo-hexa-decanoyl-ACP + H+ + NADPH <-> 14-methyl-3-hydroxy-hexa-decanoyl-ACP + NADP+ in the cytosol. 14-methyl-3-oxo-hexa-decanoyl-ACPNADP+ oxidoreductase (EC 1.1.1.100), encoded by SAG0346_RS117955.
- 14-methyl-3-hydroxy-hexa-decanoyl-ACP -> 14-methyl-trans-hexa-dec-2-enoyl-ACP + H2O in the cytosol. 14-methyl-3-hydroxy-hexa-decanoyl-ACP hydro-lyase (EC 4.2.1.59), no gene assigned.
- 14-methyl-trans-hexa-dec-2-enoyl-ACP + H+ + NADPH -> 14-methyl-hexa-decanoyl-ACP + NADP+ in the cytosol. 14mtpalm2eACP[c][e]:nad[c]P+ oxidoreductase (A-specific) (EC 1.3.1.10), no gene assigned.
- 4-methyl-pentanoyl-ACP + H+ + Malonyl-[acyl-carrier protein] -> 6-methyl-3-oxo-heptanoyl-ACP + acyl carrier protein + CO2 in the cytosol. 4-methyl-pentanoyl-ACPmalonyl-[acyl-carrier-protein] C-acyltransferase (decarboxylating) (EC 2.3.1.41), encoded by SAG0346_RS117950 and SAG0346_RS117975.
- 6-methyl-3-oxo-heptanoyl-ACP + H+ + NADPH <-> 6-methyl-3-hydroxy-heptanoyl-ACP + NADP+ in the cytosol. 6-methyl-3-oxo-heptanoyl-ACPNADP+ oxidoreductase (EC 1.1.1.100), encoded by SAG0346_RS117955.
- 6-methyl-heptanoyl-ACP + H+ + Malonyl-[acyl-carrier protein] -> 8-methyl-3-oxo-nonanoyl-ACP + acyl carrier protein + CO2 in the cytosol. 6-methyl-heptanoyl-ACPmalonyl-[acyl-carrier-protein] C-acyltransferase (decarboxylating) (EC 2.3.1.41), encoded by SAG0346_RS117950 and SAG0346_RS117975.
- 8-methyl-3-oxo-nonanoyl-ACP + H+ + NADPH <-> 8-methyl-3-hydroxy-nonanoyl-ACP + NADP+ in the cytosol. 8-methyl-3-oxo-nonanoyl-ACPNADP+ oxidoreductase (EC 1.1.1.100), encoded by SAG0346_RS117955.
- 8-methyl-nonanoyl-ACP + H+ + Malonyl-[acyl-carrier protein] -> 10-methyl-3-oxo-undecanoyl-ACP + acyl carrier protein + CO2 in the cytosol. 8-methyl-nonanoyl-ACPmalonyl-[acyl-carrier-protein] C-acyltransferase (decarboxylating) (EC 2.3.1.41), encoded by SAG0346_RS117975 and SAG0346_RS117950.
- 10-methyl-3-oxo-undecanoyl-ACP + H+ + NADPH <-> 10-methyl-3-hydroxy-undecanoyl-ACP + NADP+ in the cytosol. 10-methyl-3-oxo-undecanoyl-ACPNADP+ oxidoreductase (EC 1.1.1.100), encoded by SAG0346_RS117955.
- 2-Methylprop-2-enoyl-CoA + H2O -> (S)-3-Hydroxyisobutyryl-CoA in the cytosol. 3-hydroxyacyl-CoA dehydratase (3-hydroxyisobutyryl-CoA) (EC 4.2.1.17), encoded by WP_000667365.1.
- 2-methylcrotonoyl-CoA(4-) + H2O <-> (2S,3S)-3-hydroxy-2-methylbutanoyl-CoA(4-) in the cytosol. 2-Methylprop-2-enoyl-CoA (2-Methylbut-2-enoyl-CoA) (EC 4.2.1.17), encoded by WP_000667365.1.
- (2S,3S)-3-hydroxy-2-methylbutanoyl-CoA(4-) + NAD+ <-> 2-methylacetoacetyl-CoA(4-) + H+ + NADH in the cytosol. 3-hydroxyacyl-CoA dehydrogenase (2-Methylacetoacetyl-CoA) (EC 1.1.1.35), encoded by (unknown gene and SAG0346_RS113965) or SAG0346_RS113965.
- ATP + CoA + tetradecanoate (n-C14:0) -> AMP + Diphosphate + Tetradecanoyl-CoA (n-C14:0CoA) in the cytosol. Fatty-Acid- Coenzyme A Ligase (Tetradecanoate) (EC 6.2.1.3), encoded by WP_000894051.1 or SAG0346_RS111990.
- ATP + CoA + Hexadecanoate (n-C16:0) -> AMP + Palmitoyl-CoA (n-C16:0CoA) + Diphosphate in the cytosol. C160 Fatty Acid Activation (EC 6.2.1.3), encoded by SAG0346_RS111990 or WP_000894051.1.
- ATP + CoA + Hexadecenoate (n-C16:1) <-> AMP + Hexadecenoyl-CoA (n-C16:1CoA) + Diphosphate in the cytosol. Fatty-Acid- Coenzyme A Ligase (Hexadecenoate), encoded by WP_000894051.1 or SAG0346_RS111990.
- ATP + CoA + octadecanoate (n-C18:0) -> AMP + Diphosphate + Stearoyl-CoA (n-C18:0CoA) in the cytosol. C180 Fatty Acid Activation (EC 6.2.1.3), encoded by SAG0346_RS111990 or WP_000894051.1.
- ATP + CoA + octadecenoate (n-C18:1) -> AMP + Octadecenoyl-CoA (n-C18:1CoA) + Diphosphate in the cytosol. C181 Fatty Acid Activation (EC 6.2.1.3), encoded by WP_000894051.1 or SAG0346_RS111990.
- ATP + CoA + Fatty acid (Anteiso-C15:0) <-> fa4coa,Anteiso-C15:0 CoA Anteisopentadecanoyl-CoA + AMP + Diphosphate in the cytosol. fatty-acid--CoA ligase (ANTEISO15) (EC 6.2.1.3), encoded by SAG0346_RS111990 or WP_000894051.1.
- ATP + CoA + Fatty acid (Anteiso-C17:0) <-> fa12coa,Anteiso-C17:0 CoA Anteisoheptadecanoyl-CoA + AMP + Diphosphate in the cytosol. fatty-acid--CoA ligase (ANTEISO17) (EC 6.2.1.3), encoded by WP_000894051.1 or SAG0346_RS111990.
- ATP + CoA + Fatty acid (Iso-C14:0) <-> AMP + fa1coa,Iso-C14:0 CoA Isotetradecanoyl-CoA + Diphosphate in the cytosol. fatty-acid--CoA ligase (ISO14) (EC 6.2.1.3), encoded by WP_000894051.1 or SAG0346_RS111990.
- ATP + CoA + Fatty acid (Iso-C15:0) <-> AMP + fa3coa,Iso-C15:0 CoA Isopentadecanoyl-CoA + Diphosphate in the cytosol. fatty-acid--CoA ligase (ISO15) (EC 6.2.1.3), encoded by WP_000894051.1 or SAG0346_RS111990.
- ATP + CoA + Fatty acid (iso-C16:0) <-> AMP + fa6coa,Iso-C16:0 CoA Isohexadecanoyl-CoA + Diphosphate in the cytosol. fatty-acid--CoA ligase (ISO16) (EC 6.2.1.3), encoded by WP_000894051.1 or SAG0346_RS111990.
- ATP + CoA + Fatty acid (Iso-C17:0) <-> AMP + fa11coa, Iso-C17:0 CoA Isoheptadecanoyl-CoA + Diphosphate in the cytosol. fatty-acid--CoA ligase (ISO17) (EC 6.2.1.3), encoded by WP_000894051.1 or SAG0346_RS111990.
- Acetoacetyl-CoA + H+ + NADH <-> (S)-3-hydroxybutanoyl-CoA(4-) + NAD+ in the cytosol. 3-hydroxyacyl-CoA dehydrogenase (acetoacetyl-CoA) (EC 1.1.1.35), encoded by (unknown gene and SAG0346_RS113965) or SAG0346_RS113965.
- (S)-3-hydroxybutanoyl-CoA(4-) <-> crotonoyl-CoA(4-) + H2O in the cytosol. 3-hydroxyacyl-CoA dehydratase (3-hydroxybutanoyl-CoA) (EC 4.2.1.17), encoded by WP_000667365.1.
- 3-Oxohexanoyl-CoA + H+ + NADH <-> (S)-3-Hydroxyhexanoyl-CoA + NAD+ in the cytosol. 3-hydroxyacyl-CoA dehydrogenase (3-oxohexanoyl-CoA) (EC 1.1.1.35), encoded by (SAG0346_RS113965 and unknown gene) or SAG0346_RS113965.
- 3-Oxooctanoyl-CoA + H+ + NADH <-> (S)-3-Hydroxyoctanoyl-CoA + NAD+ in the cytosol. 3-hydroxyacyl-CoA dehydrogenase (3-oxooctanoyl-CoA) (EC 1.1.1.35), encoded by (SAG0346_RS113965 and unknown gene) or SAG0346_RS113965.
- (S)-3-Hydroxyoctanoyl-CoA <-> H2O + trans-Oct-2-enoyl-CoA in the cytosol. 3-hydroxyacyl-CoA dehydratase (3-hydroxyoctanoyl-CoA) (EC 4.2.1.17), encoded by WP_000667365.1.
- 3-Oxodecanoyl-CoA + H+ + NADH <-> (S)-3-Hydroxydecanoyl-CoA + NAD+ in the cytosol. 3-hydroxyacyl-CoA dehydrogenase (3-oxodecanoyl-CoA) (EC 1.1.1.35), encoded by (SAG0346_RS113965 and unknown gene) or SAG0346_RS113965.
- (S)-3-Hydroxydecanoyl-CoA <-> trans-Dec-2-enoyl-CoA + H2O in the cytosol. 3-hydroxyacyl-CoA dehydratase (3-hydroxydecanoyl-CoA) (EC 4.2.1.17), encoded by WP_000667365.1.
- 3-Oxododecanoyl-CoA + H+ + NADH <-> (S)-3-Hydroxydodecanoyl-CoA + NAD+ in the cytosol. 3-hydroxyacyl-CoA dehydrogenase (3-oxododecanoyl-CoA) (EC 1.1.1.35), encoded by (SAG0346_RS113965 and unknown gene) or SAG0346_RS113965.
- (S)-3-Hydroxydodecanoyl-CoA <-> trans-Dodec-2-enoyl-CoA + H2O in the cytosol. 3-hydroxyacyl-CoA dehydratase (3-hydroxydodecanoyl-CoA) (EC 4.2.1.17), encoded by WP_000667365.1.
- 3-Oxotetradecanoyl-CoA + H+ + NADH <-> (S)-3-Hydroxytetradecanoyl-CoA + NAD+ in the cytosol. 3-hydroxyacyl-CoA dehydrogenase (3-oxotetradecanoyl-CoA) (EC 1.1.1.35), encoded by (unknown gene and SAG0346_RS113965) or SAG0346_RS113965.
- (S)-3-Hydroxytetradecanoyl-CoA <-> H2O + trans-Tetradec-2-enoyl-CoA in the cytosol. 3-hydroxyacyl-CoA dehydratase (3-hydroxytetradecanoyl-CoA) (EC 4.2.1.17), encoded by WP_000667365.1.
- 3-oxopalmitoyl-CoA(4-) + H+ + NADH <-> (S)-3-Hydroxyhexadecanoyl-CoA + NAD+ in the cytosol. 3-hydroxyacyl-CoA dehydrogenase (3-oxohexadecanoyl-CoA) (EC 1.1.1.35), encoded by (unknown gene and SAG0346_RS113965) or SAG0346_RS113965.
- (S)-3-Hydroxyhexadecanoyl-CoA <-> H2O + trans-Hexadec-2-enoyl-CoA in the cytosol. 3-hydroxyacyl-CoA dehydratase (3-hydroxyhexadecanoyl-CoA) (EC 4.2.1.17), encoded by WP_000667365.1.
- (3S)-3-Hydroxyadipyl-CoA + NAD+ -> H+ + NADH + 3-Oxoadipyl-CoA in the cytosol. 3-hydroxyadipyl-CoA dehydrogenase (NADH) (EC 1.1.1.35), encoded by (unknown gene and SAG0346_RS113965) or SAG0346_RS113965.
- Acetyl-ACP + H+ + Malonyl-[acyl-carrier protein] -> acyl carrier protein + Acetoacetyl-ACP + CO2 in the cytosol. beta-ketoacyl-ACP synthase (EC 2.3.1.41), encoded by SAG0346_RS117950 and SAG0346_RS117975.
- Acetoacetyl-ACP + H+ + NADPH <-> (3R)-3-Hydroxyacyl-[acyl-carrier protein] + NADP+ in the cytosol. 3-oxoacyl-[acyl-carrier-protein] reductase (n-C4:0) (EC 1.1.1.100), encoded by SAG0346_RS117955.
- (3R)-3-Hydroxyacyl-[acyl-carrier protein] -> But-2-enoyl-[acyl-carrier protein] + H2O in the cytosol. 3-hydroxyacyl-[acyl-carrier-protein] dehydratase (n-C4:0) (EC 4.2.1.59), no gene assigned.
- But-2-enoyl-[acyl-carrier protein] + H+ + NADH -> Butyryl-ACP (n-C4:0ACP) + NAD+ in the cytosol. enoyl-[acyl-carrier-protein] reductase (NADH) (n-C4:0) (EC 1.3.1.9), no gene assigned.
- Butyryl-ACP (n-C4:0ACP) + H+ + Malonyl-[acyl-carrier protein] -> 3-Oxohexanoyl-[acyl-carrier protein] + acyl carrier protein + CO2 in the cytosol. 3-oxoacyl-[acyl-carrier-protein] synthase (n-C6:0) (EC 2.3.1.41), encoded by SAG0346_RS117950 and SAG0346_RS117975.
- 3-Oxohexanoyl-[acyl-carrier protein] + H+ + NADPH <-> (R)-3-Hydroxyhexanoyl-[acyl-carrier protein] + NADP+ in the cytosol. 3-oxoacyl-[acyl-carrier-protein] reductase (n-C6:0) (EC 1.1.1.100), encoded by SAG0346_RS117955.
- (R)-3-Hydroxyhexanoyl-[acyl-carrier protein] -> H2O + trans-Hex-2-enoyl-[acyl-carrier protein] in the cytosol. 3-hydroxyacyl-[acyl-carrier-protein] dehydratase (n-C6:0) (EC 4.2.1.59), no gene assigned.
- H+ + NADH + trans-Hex-2-enoyl-[acyl-carrier protein] -> Hexanoyl-ACP (n-C6:0ACP) + NAD+ in the cytosol. enoyl-[acyl-carrier-protein] reductase (NADH) (n-C6:0) (EC 1.3.1.9), no gene assigned.
- H+ + Hexanoyl-ACP (n-C6:0ACP) + Malonyl-[acyl-carrier protein] -> 3-Oxooctanoyl-[acyl-carrier protein] + acyl carrier protein + CO2 in the cytosol. 3-oxoacyl-[acyl-carrier-protein] synthase (n-C8:0) (EC 2.3.1.41), encoded by SAG0346_RS117975 and SAG0346_RS117950.
- 3-Oxooctanoyl-[acyl-carrier protein] + H+ + NADPH <-> (R)-3-Hydroxyoctanoyl-[acyl-carrier protein] + NADP+ in the cytosol. 3-oxoacyl-[acyl-carrier-protein] reductase (n-C8:0) (EC 1.1.1.100), encoded by SAG0346_RS117955.
- (R)-3-Hydroxyoctanoyl-[acyl-carrier protein] -> H2O + trans-Oct-2-enoyl-[acyl-carrier protein] in the cytosol. 3-hydroxyacyl-[acyl-carrier-protein] dehydratase (n-C8:0) (EC 4.2.1.59), no gene assigned.
- H+ + NADH + trans-Oct-2-enoyl-[acyl-carrier protein] -> NAD+ + Octanoyl-ACP (n-C8:0ACP) in the cytosol. enoyl-[acyl-carrier-protein] reductase (NADH) (n-C8:0) (EC 1.3.1.9), no gene assigned.
- H+ + Malonyl-[acyl-carrier protein] + Octanoyl-ACP (n-C8:0ACP) -> 3-Oxodecanoyl-[acyl-carrier protein] + acyl carrier protein + CO2 in the cytosol. 3-oxoacyl-[acyl-carrier-protein] synthase (n-C10:0) (EC 2.3.1.41), encoded by SAG0346_RS117950 and SAG0346_RS117975.
- 3-Oxodecanoyl-[acyl-carrier protein] + H+ + NADPH <-> (R)-3-Hydroxydecanoyl-[acyl-carrier protein] + NADP+ in the cytosol. 3-oxoacyl-[acyl-carrier-protein] reductase (n-C10:0) (EC 1.1.1.100), encoded by SAG0346_RS117955.
- (R)-3-Hydroxydecanoyl-[acyl-carrier protein] -> H2O + trans-Dec-2-enoyl-[acyl-carrier protein] in the cytosol. 3-hydroxyacyl-[acyl-carrier-protein] dehydratase (n-C10:0) (EC 4.2.1.59), no gene assigned.
- H+ + NADH + trans-Dec-2-enoyl-[acyl-carrier protein] -> Decanoyl-ACP (n-C10:0ACP) + NAD+ in the cytosol. enoyl-[acyl-carrier-protein] reductase (NADH) (n-C10:0) (EC 1.3.1.9), no gene assigned.
- Decanoyl-ACP (n-C10:0ACP) + H+ + Malonyl-[acyl-carrier protein] -> 3-Oxododecanoyl-[acyl-carrier protein] + acyl carrier protein + CO2 in the cytosol. 3-oxoacyl-[acyl-carrier-protein] synthase (n-C12:0) (EC 2.3.1.41), encoded by SAG0346_RS117975 and SAG0346_RS117950.
- 3-Oxododecanoyl-[acyl-carrier protein] + H+ + NADPH <-> (R)-3-Hydroxydodecanoyl-[acyl-carrier protein] + NADP+ in the cytosol. 3-oxoacyl-[acyl-carrier-protein] reductase (n-C12:0) (EC 1.1.1.100), encoded by SAG0346_RS117955.
- (R)-3-Hydroxydodecanoyl-[acyl-carrier protein] -> H2O + trans-Dodec-2-enoyl-[acyl-carrier protein] in the cytosol. 3-hydroxyacyl-[acyl-carrier-protein] dehydratase (n-C12:0) (EC 4.2.1.59), no gene assigned.
- H+ + NADH + trans-Dodec-2-enoyl-[acyl-carrier protein] -> Dodecanoyl-ACP (n-C12:0ACP) + NAD+ in the cytosol. enoyl-[acyl-carrier-protein] reductase (NADH) (n-C12:0) (EC 1.3.1.9), no gene assigned.
- Dodecanoyl-ACP (n-C12:0ACP) + H+ + Malonyl-[acyl-carrier protein] -> 3-Oxotetradecanoyl-[acyl-carrier protein] + acyl carrier protein + CO2 in the cytosol. 3-oxoacyl-[acyl-carrier-protein] synthase (n-C14:0) (EC 2.3.1.41), encoded by SAG0346_RS117975 and SAG0346_RS117950.
- 3-Oxotetradecanoyl-[acyl-carrier protein] + H+ + NADPH <-> (R)-3-Hydroxytetradecanoyl-[acyl-carrier protein] + NADP+ in the cytosol. 3-oxoacyl-[acyl-carrier-protein] reductase (n-C14:0) (EC 1.1.1.100), encoded by SAG0346_RS117955.
- (R)-3-Hydroxytetradecanoyl-[acyl-carrier protein] -> H2O + trans-Tetradec-2-enoyl-[acyl-carrier protein] in the cytosol. 3-hydroxyacyl-[acyl-carrier-protein] dehydratase (n-C14:0) (EC 4.2.1.59), no gene assigned.
- H+ + NADH + trans-Tetradec-2-enoyl-[acyl-carrier protein] -> Myristoyl-ACP (n-C14:0ACP) + NAD+ in the cytosol. enoyl-[acyl-carrier-protein] reductase (NADH) (n-C14:0) (EC 1.3.1.9), no gene assigned.
- H+ + Malonyl-[acyl-carrier protein] + Myristoyl-ACP (n-C14:0ACP) -> 3-Oxohexadecanoyl-[acyl-carrier protein] + acyl carrier protein + CO2 in the cytosol. 3-oxoacyl-[acyl-carrier-protein] synthase (n-C16:0) (EC 2.3.1.41), encoded by SAG0346_RS117950 and SAG0346_RS117975.
- 3-Oxohexadecanoyl-[acyl-carrier protein] + H+ + NADPH <-> R-3-hydroxypalmitoyl-[acyl-carrier protein] + NADP+ in the cytosol. 3-oxoacyl-[acyl-carrier-protein] reductase (n-C16:0) (EC 1.1.1.100), encoded by SAG0346_RS117955.
- R-3-hydroxypalmitoyl-[acyl-carrier protein] -> H2O + trans-Hexadec-2-enoyl-[acyl-carrier protein] in the cytosol. 3-hydroxyacyl-[acyl-carrier-protein] dehydratase (n-C16:0) (EC 4.2.1.59), no gene assigned.
- H+ + NADH + trans-Hexadec-2-enoyl-[acyl-carrier protein] -> NAD+ + Palmitoyl-ACP (n-C16:0ACP) in the cytosol. enoyl-[acyl-carrier-protein] reductase (NADH) (n-C16:0) (EC 1.3.1.9), no gene assigned.
- H+ + Malonyl-[acyl-carrier protein] + Palmitoyl-ACP (n-C16:0ACP) -> 3-Oxooctadecanoyl-[acyl-carrier protein] + acyl carrier protein + CO2 in the cytosol. 3-oxoacyl-[acyl-carrier-protein] synthase (n-C18:0) (EC 2.3.1.41), encoded by SAG0346_RS117975 and SAG0346_RS117950.
- 3-Oxooctadecanoyl-[acyl-carrier protein] + H+ + NADPH <-> (R)-3-Hydroxyoctadecanoyl-[acyl-carrier protein] + NADP+ in the cytosol. 3-oxoacyl-[acyl-carrier-protein] reductase (n-C18:0) (EC 1.1.1.100), encoded by SAG0346_RS117955.
- (R)-3-Hydroxyoctadecanoyl-[acyl-carrier protein] -> H2O + trans-octadec-2-enoyl-[acyl-carrier protein] in the cytosol. 3-hydroxyacyl-[acyl-carrier-protein] dehydratase (n-C18:0) (EC 4.2.1.59), no gene assigned.
- H+ + NADH + trans-octadec-2-enoyl-[acyl-carrier protein] -> NAD+ + Octadecanoyl-ACP (n-C18:0ACP) in the cytosol. enoyl-[acyl-carrier-protein] reductase (NADH) (n-C18:0) (EC 1.3.1.9), no gene assigned.